A KEGG organism pathway
Organism: Altererythrobacter sp. N1 (Prokaryotes > Bacteria > Alphaproteobacteria > Altererythrobacter)
Derived from the reference map by orthology, which does not show that the pathway is active here.
Only part of this genome's gene assignments is listed here.

Reactions:
* Perillyl aldehyde => Perillic acid. Perillyl aldehyde + H2O + NAD+ <=> Perillic acid + NADH + H+ (R06366, EC 1.2.1.3). Catalysed by aldehyde dehydrogenase (NAD+): LBX01_06660.

Name of this pathway: Limonene and pinene degradation - Altererythrobacter sp. N1
KEGG pathway altn00903
Class: Metabolism > Metabolism of terpenoids and polyketides
